Cholesterol biosynthesis 1 (Bloch pathway) in Homo sapiens
Subsystem of blankName (saracardoso/Metabolic_Models), a genome-scale metabolic model of Homo sapiens. It holds 27 reactions and 21 genes.

reaction | equation | compartment | EC | gene rule | PMID
MAR01440 | 2 H+ + HMG-CoA + 2 NADPH => (R)-mevalonate + CoA + 2 NADP+ | cytosol | 1.1.1.34 | HMGCR | 10698924, 11108725, 12454262, 3745272, 3883347 Closed in the default model.
MAR01445 | (R)-mevalonate + ATP => (R)-5-phosphomevalonate + ADP + H+ | cytosol | 2.7.1.36 | MVK | 1377680, 14730012, 11108725, 11111075, 12121718, 14730012, 17180682, 7904598
MAR01448 | (R)-5-diphosphomevalonate + ADP <=> (R)-5-phosphomevalonate + ATP | cytosol | 2.7.4.2 | PMVK | 16519518, 14729858, 10191291, 11108725, 12121718, 14729858, 17180682, 8663599
MAR01454 | isopentenyl-pPP => dimethylallyl-PP | cytosol | 5.3.3.2 | IDI1 or IDI2 | 8806705, 11108725, 12121718, 17180682, 8806705
MAR01465 | PPi + presqualene-PP <=> 2 farnesyl-PP | cytosol | 2.5.1.21 | FDFT1 | 10896663, 11108725, 1527001, 17180682, 7864626, 8509416
MAR01467 | H+ + NADPH + presqualene-PP => NADP+ + PPi + squalene | cytosol | 2.5.1.21 | FDFT1 | 10896663, 10449533, 1527001, 7864626, 8509416
MAR01470 | H+ + NADPH + O2 + squalene => H2O + NADP+ + squalene 2,3-oxide | cytosol | 1.14.13.132 | SQLE | 10666321, 10484604, 10666321, 11108725, 7946524, 8993542
MAR01473 | squalene 2,3-oxide => lanosterol | cytosol | 5.4.99.7 | LSS | 8593458, 5918048, 10484604, 11108725, 7639730, 7946524, 8993542
MAR01477 | H+ + lanosterol + NADPH + O2 => 4,4-dimethyl-14alpha-hydroxymethyl-5alpha-cholesta-8,24-dien-3beta-ol + H2O + NADP+ | cytosol | 1.14.13.70 | CYP51A1 | - Closed in the default model.
MAR01478 | 4,4-dimethyl-14alpha-hydroxymethyl-5alpha-cholesta-8,24-dien-3beta-ol + H+ + NADPH + O2 => 4,4-dimethyl-14alpha-formyl-5alpha-cholesta-8,24-dien-3beta-ol + 2 H2O + NADP+ | cytosol | 1.14.13.70 | CYP51A1 | - Closed in the default model.
MAR01479 | 4,4-dimethyl-14alpha-formyl-5alpha-cholesta-8,24-dien-3beta-ol + NADPH + O2 => 4,4-dimethyl-5alpha-cholesta-8,14,24-trien-3beta-ol + formate + H2O + NADP+ | cytosol | 1.14.13.70 | CYP51A1 | 11111101 Closed in the default model.
MAR01484 | 4,4-dimethyl-5alpha-cholesta-8,14,24-trien-3beta-ol + H+ + NADPH => 14-demethyllanosterol + NADP+ | cytosol | 1.3.1.70 | LBR or TM7SF2 | 16784888, 11969204, 7946524
MAR01490 | 14-demethyllanosterol + H+ + NADPH + O2 => 4alpha-hydroxymethyl-4beta-methyl-5alpha-cholesta-8,24-dien-3beta-ol + H2O + NADP+ | cytosol | 1.14.13.72 | MSMO1 or FAXDC2 | -
MAR01493 | 4alpha-hydroxymethyl-4beta-methyl-5alpha-cholesta-8,24-dien-3beta-ol + H+ + NADPH + O2 => 4alpha-formyl-4beta-methyl-5alpha-cholesta-8,24-dien-3beta-ol + 2 H2O + NADP+ | cytosol | 1.14.13.72 | MSMO1 or FAXDC2 | -
MAR01494 | 4alpha-formyl-4beta-methyl-5alpha-cholesta-8,24-dien-3beta-ol + H+ + NADPH + O2 => 4alpha-carboxy-4beta-methyl-5alpha-cholesta-8,24-dien-3beta-ol + H2O + NADP+ | cytosol | 1.14.13.72 | MSMO1 or FAXDC2 | -
MAR01495 | 4alpha-carboxy-4beta-methyl-5alpha-cholesta-8,24-dien-3beta-ol + NADP+ => 3-keto-4-methylzymosterol + CO2 + H+ + NADPH | cytosol | 1.1.1.170 | NSDHL or MAGEA2B or MAGEA2 | 10369263, 11969204, 12837764, 14506130, 7946524
MAR01500 | 3-keto-4-methylzymosterol + 3 H+ + NADP+ <=> 4alpha-methylzymosterol + NADPH | cytosol | 1.1.1.270 | HSD17B7 | 11969204, 10544267, 12732193, 12829805
MAR01502 | 4alpha-methylzymosterol + H+ + NADPH + O2 => 4alpha-hydroxymethyl-5alpha-cholesta-8,24-dien-3beta-ol + H2O + NADP+ | cytosol | 1.14.13.72 | MSMO1 or FAXDC2 | -
MAR01503 | 4alpha-hydroxymethyl-5alpha-cholesta-8,24-dien-3beta-ol + H+ + NADPH + O2 => 4alpha-formyl-5alpha-cholesta-8,24-dien-3beta-ol + 2 H2O + NADP+ | cytosol | 1.14.13.72 | MSMO1 or FAXDC2 | -
MAR01504 | 4alpha-formyl-5alpha-cholesta-8,24-dien-3beta-ol + H+ + NADPH + O2 => 4alpha-carboxy-5alpha-cholesta-8,24-dien-3beta-ol + H2O + NADP+ | cytosol | 1.14.13.72 | MSMO1 or FAXDC2 | -
MAR01505 | 4alpha-carboxy-5alpha-cholesta-8,24-dien-3beta-ol + NADP+ => 5alpha-cholesta-8,24-dien-3-one + CO2 + H+ + NADPH | cytosol | 1.1.1.170 | NSDHL | 14506130
MAR01509 | 5alpha-cholesta-8,24-dien-3-one + H+ + NADPH => NADP+ + zymosterol | cytosol | 1.1.1.270 | HSD17B7 | 11969204
MAR01512 | zymosterol => 5alpha-cholesta-7,24-dien-3beta-ol | cytosol | 5.3.3.5 | EBP | 10391218, 10391219, 12133002, 2422166, 7946524
MAR01516 | 5alpha-cholesta-7,24-dien-3beta-ol + H+ + NADPH + O2 => 7-dehydrodesmosterol + 2 H2O + NADP+ | cytosol | 1.14.21.6 | SC5D | 12189593, 12812989, 11969204
MAR01519 | 7-dehydrodesmosterol + H+ + NADPH => desmosterol + NADP+ | cytosol | 1.3.1.21 | DHCR7 | 9465114, 15670717, 9465114, 11111101
MAR01526 | desmosterol + H+ + NADPH => cholesterol + NADP+ | cytosol | 1.3.1.72 | DHCR24 | 11519011, 15670717, 7946524, 9465114 Closed in the default model.
MAR01496 | 4alpha-carboxy-4beta-methyl-5alpha-cholesta-8,24-dien-3beta-ol + NAD+ => 3-keto-4-methylzymosterol + CO2 + H+ + NADH | cytosol | 1.1.1.170 | NSDHL | 14506130, 10369263, 11969204, 12837764, 14506130, 7946524 Closed in the default model.

Genes: HMGCR, MVK, PMVK, IDI1, IDI2, FDFT1, SQLE, LSS, CYP51A1, LBR, TM7SF2, MSMO1, FAXDC2, NSDHL, MAGEA2B, MAGEA2, HSD17B7, EBP, SC5D, DHCR7, DHCR24